Nitrogen metabolism in Nitrosococcus oceani (strain ATCC 19707 / NCIMB 11848)
Subsystem of Path2Models BMID000000140901, a genome-scale metabolic model of Nitrosococcus oceani (strain ATCC 19707 / NCIMB 11848). It holds 19 reactions and 35 genes.
The model assigns no subsystems; reactions are grouped by the KEGG pathway of their KEGG reaction, so a group may be only a fragment of its pathway. Arrows are two-way because the pipeline did not curate directions.

reaction | equation | compartment | EC | gene rule | PMID
L-Glutamate:ammonia ligase (ADP-forming) | H(+) + L-glutamine zwitterion + ADP + phosphate <-> NH4(+) + ATP + L-glutamate | intracellular | 6.3.1.2 | Noc_2652 or MetaCyc_GCI3_2699_MONOMER | -
L-Glutamate:NADP+ oxidoreductase (transaminating) | H(+) + 2-oxoglutarate + L-glutamine zwitterion + NADPH <-> NADP(+) + 2 L-glutamate | intracellular | 1.4.1.13 | Noc_1603 or Noc_1604 or Noc_0864 or Noc_1138 or Noc_2054 or Noc_2978 or Noc_0777 or Noc_1965 or Noc_1975 or Noc_2478 or MetaCyc_GCI3_102_MONOMER or MetaCyc_GCI3_1622_MONOMER or MetaCyc_GCI3_3009_MONOMER | -
L-glutamate:NAD+ oxidoreductase (transaminating) | H(+) + NADH(2-) + 2-oxoglutarate + L-glutamine zwitterion <-> NAD(+) + 2 L-glutamate | intracellular | 1.4.1.14 | Noc_1603 or Noc_1604 or Noc_0864 or Noc_1138 or Noc_2054 or Noc_2978 or Noc_0777 or Noc_1965 or Noc_1975 or Noc_2478 | -
L-glutamate:NAD+ oxidoreductase (deaminating) | H2O + NAD(+) + L-glutamate <-> H(+) + NADH(2-) + NH4(+) + 2-oxoglutarate | intracellular | 1.4.1.2, 1.4.1.3, 1.4.1.4 | Noc_2978 or Noc_2054 or Noc_0864 or Noc_1138 or Noc_1603 or Noc_1604 or MetaCyc_GCI3_3030_MONOMER | -
L-Glutamate:NADP+ oxidoreductase (deaminating) | H2O + NADP(+) + L-glutamate <-> H(+) + NH4(+) + 2-oxoglutarate + NADPH | intracellular | 1.4.1.13, 1.4.1.2, 1.4.1.3, 1.4.1.4 | Noc_2054 or Noc_0864 or Noc_1138 or Noc_1603 or Noc_1604 or Noc_2978 or MetaCyc_GCI3_102_MONOMER or MetaCyc_GCI3_871_MONOMER or MetaCyc_GCI3_1622_MONOMER or MetaCyc_GCI3_3009_MONOMER or MetaCyc_GCI3_2087_MONOMER | -
L-glutamate:ferredoxin oxidoreductase (transaminating) | 2 H(+) + 2 reduced ferredoxin + 2-oxoglutarate + L-glutamine zwitterion <-> 2 oxidized ferredoxin + 2 L-glutamate | intracellular | 1.4.7.1 | MetaCyc_GCI3_1623_MONOMER | -
Nitrile aminohydrolase | 2 H2O + a nitrile <-> NH4(+) + fatty acid anion | intracellular | 3.5.5.1, 3.5.5.2, 3.5.5.5, 3.5.5.7 | Noc_2655 or MetaCyc_GCI3_2702_MONOMER or MetaCyc_GCI3_2822_MONOMER | -
ammonia,ubiquinol:oxygen oxidoreductase | H(+) + H2O + hydroxylamine + Ubiquinone <-> NH4(+) + dioxygen + Ubiquinol | intracellular | 1.14.99.39 | Noc_2501 or Noc_2502 or Noc_2503 | -
R09809 | H2O + dinitrogen oxide <-> NH4(+) + nitric oxide | intracellular | 1.7.1.14 | Noc_1849 or Noc_1850 | -
Carbon-dioxide:ammonia ligase (ADP-forming,carbamate-phosphorylating) | 3 H(+) + carbamoyl phosphate(2-) + 2 ADP + phosphate <-> CO(2) + NH4(+) + H2O + 2 ATP | intracellular | 6.3.4.16 | MetaCyc_GCI3_2617_MONOMER | -
carbonate hydro-lyase (carbon-dioxide-forming) | H(+) + bicarbonate <-> CO(2) + H2O | intracellular | 1.6.5.4, 4.2.1.1 | Noc_1132 or Noc_1341 or MetaCyc_GCI3_1361_MONOMER or MetaCyc_GCI3_1147_MONOMER | -
nitric-oxide:ferricytochrome-c oxidoreductase | H2O + nitric oxide + ferricytochrome c <-> H(+) + nitrite + ferrocytochrome c | intracellular | 1.7.2.1 | Noc_0089 | -
hydroxylamine:ferricytochrome-c oxidoreductase | H2O + 2 ferricytochrome c + hydroxylamine <-> 5 H(+) + nitrite + 2 ferrocytochrome c | intracellular | 1.7.2.6 | Noc_0892 | -
nitrous-oxide:ferricytochrome-c oxidoreductase | H2O + 2 ferricytochrome c + dinitrogen oxide <-> 2 H(+) + 2 nitric oxide + 2 ferrocytochrome c | intracellular | 1.7.2.5 | Noc_1849 or Noc_1850 | -
nitric-oxide:oxidized azurin oxidoreductase | H2O + nitric oxide + an oxidized azurin <-> H(+) + nitrite + a reduced azurin | intracellular | 1.7.2.1 | Noc_0089 | -
nitrite:acceptor oxidoreductase | nitrite + H2O + an oxidized electron acceptor <-> nitrate + AH2 | intracellular | 1.7.99.4 | - | -
nitrous-oxide:NAD+ oxidoreductase | H2O + dinitrogen oxide + NAD(+) <-> H(+) + NADH(2-) + 2 nitric oxide | intracellular | 1.7.1.14, 1.7.2.5, 1.7.99.7 | Noc_1849 or Noc_1850 | -
nitrous-oxide:NADP+ oxidoreductase | H2O + NADP(+) + dinitrogen oxide <-> H(+) + 2 nitric oxide + NADPH | intracellular | 1.7.1.14, 1.7.2.5 | Noc_1849 or Noc_1850 or MetaCyc_GCI3_1881_MONOMER | -
R09808 | dinitrogen oxide + dinitrogen <-> hydrogen azide + nitric oxide | intracellular | 1.7.1.14 | Noc_1849 or Noc_1850 | -

Genes: Noc_1603, Noc_1604, Noc_0864, Noc_1138, Noc_2054, Noc_2978, Noc_0777, Noc_1965, Noc_1975, Noc_2478, MetaCyc_GCI3_102_MONOMER, MetaCyc_GCI3_1622_MONOMER, MetaCyc_GCI3_3009_MONOMER, MetaCyc_GCI3_3030_MONOMER, MetaCyc_GCI3_871_MONOMER, MetaCyc_GCI3_2087_MONOMER, Noc_2652, MetaCyc_GCI3_2699_MONOMER, Noc_0892, Noc_0089, Noc_2655, MetaCyc_GCI3_2702_MONOMER, MetaCyc_GCI3_2822_MONOMER, Noc_1132, Noc_1341, MetaCyc_GCI3_1361_MONOMER, MetaCyc_GCI3_1147_MONOMER, Noc_1849, Noc_1850, Noc_2501, Noc_2502, Noc_2503, MetaCyc_GCI3_1881_MONOMER, MetaCyc_GCI3_2617_MONOMER, MetaCyc_GCI3_1623_MONOMER